AGORA2 Escherichia coli KTE98: Transport, periplasmatic (part 2 of 5)
Organism: Escherichia coli KTE98
1158 reactions.

215. beta-glucuronidase reaction product export N-(4-Hydroxyphenyl)Propanamide (AM5), periplasmatic
   N-(4-Hydroxyphenyl)Propanamide (AM5) [cytosol] -> N-(4-Hydroxyphenyl)Propanamide (AM5) [periplasm]

216. N-(4-Hydroxyphenyl)Propanamide (AM5) diffusion extracellular to periplasm
   N-(4-Hydroxyphenyl)Propanamide (AM5) [extracellular space] <-> N-(4-Hydroxyphenyl)Propanamide (AM5) [periplasm]

217. Desmethylnoralfentanil Glucuronide (AM6 Glucuronide) diffusion extracellular to periplasm
   Desmethylnoralfentanil Glucuronide (AM6 Glucuronide) [extracellular space] <-> Desmethylnoralfentanil Glucuronide (AM6 Glucuronide) [periplasm]

218. Glucuronate transport in via proton symport Desmethylnoralfentanil Glucuronide (AM6 Glucuronide), periplasmatic
   Desmethylnoralfentanil Glucuronide (AM6 Glucuronide) [periplasm] + H+ [periplasm] -> Desmethylnoralfentanil Glucuronide (AM6 Glucuronide) [cytosol] + H+ [cytosol]

219. beta-glucuronidase reaction product export Desmethylnoralfentanil (AM6), periplasmatic
   Desmethylnoralfentanil (AM6) [cytosol] -> Desmethylnoralfentanil (AM6) [periplasm]

220. Desmethylnoralfentanil (AM6) diffusion extracellular to periplasm
   Desmethylnoralfentanil (AM6) [extracellular space] <-> Desmethylnoralfentanil (AM6) [periplasm]

221. Carboxylamiodarone Glucuronide (M19) diffusion extracellular to periplasm
   Carboxylamiodarone Glucuronide (M19) [extracellular space] <-> Carboxylamiodarone Glucuronide (M19) [periplasm]

222. Glucuronate transport in via proton symport Carboxylamiodarone Glucuronide (M19), periplasmatic
   Carboxylamiodarone Glucuronide (M19) [periplasm] + H+ [periplasm] -> Carboxylamiodarone Glucuronide (M19) [cytosol] + H+ [cytosol]

223. beta-glucuronidase reaction product export Carboxylamiodarone (M12), periplasmatic
   Carboxylamiodarone (M12) [cytosol] -> Carboxylamiodarone (M12) [periplasm]

224. Carboxylamiodarone (M12) diffusion extracellular to periplasm
   Carboxylamiodarone (M12) [extracellular space] <-> Carboxylamiodarone (M12) [periplasm]

225. Amiodarone Glucuronide (M16) diffusion extracellular to periplasm
   Amiodarone Glucuronide (M16) [extracellular space] <-> Amiodarone Glucuronide (M16) [periplasm]

226. Glucuronate transport in via proton symport Amiodarone Glucuronide (M16), periplasmatic
   Amiodarone Glucuronide (M16) [periplasm] + H+ [periplasm] -> Amiodarone Glucuronide (M16) [cytosol] + H+ [cytosol]

227. beta-glucuronidase reaction product export Amiodarone, periplasmatic
   Amiodarone [cytosol] -> Amiodarone [periplasm]

228. Amiodarone diffusion extracellular to periplasm
   Amiodarone [extracellular space] <-> Amiodarone [periplasm]

229. Amantadine M6 Glucuronide diffusion extracellular to periplasm
   Amantadine M6 Glucuronide [extracellular space] <-> Amantadine M6 Glucuronide [periplasm]

230. Glucuronate transport in via proton symport Amantadine M6 Glucuronide, periplasmatic
   Amantadine M6 Glucuronide [periplasm] + H+ [periplasm] -> Amantadine M6 Glucuronide [cytosol] + H+ [cytosol]

231. beta-glucuronidase reaction product export Oxidation Product Of M3 M6, periplasmatic
   Oxidation Product Of M3 M6 [cytosol] -> Oxidation Product Of M3 M6 [periplasm]

232. Oxidation Product Of M3 M6 diffusion extracellular to periplasm
   Oxidation Product Of M3 M6 [extracellular space] <-> Oxidation Product Of M3 M6 [periplasm]

233. 4-Aminobenzoylglycine Glucuronide diffusion extracellular to periplasm
   4-Aminobenzoylglycine Glucuronide [extracellular space] <-> 4-Aminobenzoylglycine Glucuronide [periplasm]

234. Glucuronate transport in via proton symport 4-Aminobenzoylglycine Glucuronide, periplasmatic
   4-Aminobenzoylglycine Glucuronide [periplasm] + H+ [periplasm] -> 4-Aminobenzoylglycine Glucuronide [cytosol] + H+ [cytosol]

235. beta-glucuronidase reaction product export 4-Aminobenzoylglycine, periplasmatic
   4-Aminobenzoylglycine [cytosol] -> 4-Aminobenzoylglycine [periplasm]

236. 4-Aminobenzoylglycine diffusion extracellular to periplasm
   4-Aminobenzoylglycine [extracellular space] <-> 4-Aminobenzoylglycine [periplasm]

237. 7-Amino Nitrozepam diffusion extracellular to periplasm
   7-Amino Nitrozepam [extracellular space] <-> 7-Amino Nitrozepam [periplasm]

238. L-arabinose diffusion extracellular to periplasm
   L-arabinose [extracellular space] <-> L-arabinose [periplasm]

239. L-arabinose transport via ABC system, periplasmatic, EC 3.6.3.17
   L-arabinose [periplasm] + ATP [cytosol] + H2O [cytosol] -> ADP [cytosol] + L-arabinose [cytosol] + H+ [cytosol] + phosphate [cytosol]

240. L-arabinose transport via proton symport, periplasmatic
   L-arabinose [periplasm] + H+ [periplasm] <-> L-arabinose [cytosol] + H+ [cytosol]

241. Arbutin diffusion extracellular to periplasm
   Arbutin [extracellular space] <-> Arbutin [periplasm]

242. arbutin transport via PEP:Pyr PTS, periplasmatic
   Arbutin [periplasm] + Phosphoenolpyruvate [cytosol] -> Arbutin 6-phosphate [cytosol] + Pyruvate [cytosol]

243. L-arginine diffusion extracellular to periplasm
   L-arginine [extracellular space] <-> L-arginine [periplasm]

244. Y+Lat2 Utilized Transport, periplasmatic
   L-arginine [periplasm] + Ornithine [cytosol] <-> L-arginine [cytosol] + Ornithine [periplasm]

245. ornithine transport via ABC system, periplasmatic, EC 3.6.3.21
   ATP [cytosol] + H2O [cytosol] + Ornithine [periplasm] -> ADP [cytosol] + H+ [cytosol] + Ornithine [cytosol] + phosphate [cytosol]

246. putrescine/ornithine antiporter, periplasmatic
   Ornithine [cytosol] + Putrescine [periplasm] <-> Ornithine [periplasm] + Putrescine [cytosol]

247. Ornithine diffusion extracellular to periplasm
   Ornithine [extracellular space] <-> Ornithine [periplasm]

248. putrescine excretion (cytosol to extracellular), periplasmatic
   Putrescine [cytosol] -> Putrescine [periplasm]

249. Putrescine-ABC transport, periplasmatic, EC 3.6.3.31
   ATP [cytosol] + H2O [cytosol] + Putrescine [periplasm] -> ADP [cytosol] + H+ [cytosol] + phosphate [cytosol] + Putrescine [cytosol]

250. putrescine transport in via proton symport, periplasmatic
   H+ [periplasm] + Putrescine [periplasm] -> H+ [cytosol] + Putrescine [cytosol]

251. Putrescine diffusion extracellular to periplasm
   Putrescine [extracellular space] <-> Putrescine [periplasm]

252. L-asparagine diffusion extracellular to periplasm
   L-asparagine [extracellular space] <-> L-asparagine [periplasm]

253. L-asparagine reversible transport via proton symport, periplasmatic
   L-asparagine [periplasm] + H+ [periplasm] <-> L-asparagine [cytosol] + H+ [cytosol]

254. arsenite diffusion extracellular to periplasm
   arsenite [extracellular space] <-> arsenite [periplasm]

255. arsenite transport via diffusion, periplasmatic
   arsenite [periplasm] <-> arsenite [cytosol]

256. arsenate diffusion extracellular to periplasm
   arsenate [extracellular space] <-> arsenate [periplasm]

257. Arsenate transport via permease, periplasmatic
   arsenate [periplasm] <-> arsenate [cytosol]

258. L-aspartate diffusion extracellular to periplasm
   L-aspartate [extracellular space] <-> L-aspartate [periplasm]

259. L-aspartate transport via ABC system, periplasmatic, EC 3.6.3.21
   L-aspartate [periplasm] + ATP [cytosol] + H2O [cytosol] -> ADP [cytosol] + L-aspartate [cytosol] + H+ [cytosol] + phosphate [cytosol]

260. Aspartate transport via proton symport (2 H) irreversible, periplasmatic
   L-aspartate [periplasm] + 2 H+ [periplasm] -> L-aspartate [cytosol] + 2 H+ [cytosol]

261. L-asparate transport via proton symport (3 H), periplasmatic
   L-aspartate [periplasm] + 3 H+ [periplasm] -> L-aspartate [cytosol] + 3 H+ [cytosol]

262. beta-glucuronidase reaction product export atorvastatin-acid, periplasmatic
   atorvastatin-acid [cytosol] -> atorvastatin-acid [periplasm]

263. atorvastatin-acid diffusion extracellular to periplasm
   atorvastatin-acid [extracellular space] <-> atorvastatin-acid [periplasm]

264. atorvastatin-acyl-glucuronide / G2 diffusion extracellular to periplasm
   atorvastatin-acyl-glucuronide / G2 [extracellular space] <-> atorvastatin-acyl-glucuronide / G2 [periplasm]

265. Glucuronate transport in via proton symport atorvastatin-acyl-glucuronide / G2, periplasmatic
   atorvastatin-acyl-glucuronide / G2 [periplasm] + H+ [periplasm] -> atorvastatin-acyl-glucuronide / G2 [cytosol] + H+ [cytosol]

266. atorvastatin-ether-glucuronide -G1 diffusion extracellular to periplasm
   atorvastatin-ether-glucuronide -G1 [extracellular space] <-> atorvastatin-ether-glucuronide -G1 [periplasm]

267. Glucuronate transport in via proton symport atorvastatin-ether-glucuronide -G1, periplasmatic
   atorvastatin-ether-glucuronide -G1 [periplasm] + H+ [periplasm] -> atorvastatin-ether-glucuronide -G1 [cytosol] + H+ [cytosol]

268. atorvastatin-lactone-ether-glucuronide / G3 diffusion extracellular to periplasm
   atorvastatin-lactone-ether-glucuronide / G3 [extracellular space] <-> atorvastatin-lactone-ether-glucuronide / G3 [periplasm]

269. Glucuronate transport in via proton symport atorvastatin-lactone-ether-glucuronide / G3, periplasmatic
   atorvastatin-lactone-ether-glucuronide / G3 [periplasm] + H+ [periplasm] -> atorvastatin-lactone-ether-glucuronide / G3 [cytosol] + H+ [cytosol]

270. beta-glucuronidase reaction product export atorvastatin-lactone, periplasmatic
   atorvastatin-lactone [cytosol] -> atorvastatin-lactone [periplasm]

271. atorvastatin-lactone diffusion extracellular to periplasm
   atorvastatin-lactone [extracellular space] <-> atorvastatin-lactone [periplasm]

272. Bis-(P-Hydroxy-Phenyl)-Pyridyl-2-Methane Glucuronide diffusion extracellular to periplasm
   Bis-(P-Hydroxy-Phenyl)-Pyridyl-2-Methane Glucuronide [extracellular space] <-> Bis-(P-Hydroxy-Phenyl)-Pyridyl-2-Methane Glucuronide [periplasm]

273. Glucuronate transport in via proton symport Bis-(P-Hydroxy-Phenyl)-Pyridyl-2-Methane Glucuronide, periplasmatic
   Bis-(P-Hydroxy-Phenyl)-Pyridyl-2-Methane Glucuronide [periplasm] + H+ [periplasm] -> Bis-(P-Hydroxy-Phenyl)-Pyridyl-2-Methane Glucuronide [cytosol] + H+ [cytosol]

274. beta-glucuronidase reaction product export (Bis-(P-Hydroxyphenyl)-Pyridyl-2-Methane, periplasmatic
   (Bis-(P-Hydroxyphenyl)-Pyridyl-2-Methane [cytosol] -> (Bis-(P-Hydroxyphenyl)-Pyridyl-2-Methane [periplasm]

275. (Bis-(P-Hydroxyphenyl)-Pyridyl-2-Methane diffusion extracellular to periplasm
   (Bis-(P-Hydroxyphenyl)-Pyridyl-2-Methane [extracellular space] <-> (Bis-(P-Hydroxyphenyl)-Pyridyl-2-Methane [periplasm]

276. beta-glucuronidase reaction product export BILR 355, periplasmatic
   BILR 355 [cytosol] -> BILR 355 [periplasm]

277. BILR 355 diffusion extracellular to periplasm
   BILR 355 [extracellular space] <-> BILR 355 [periplasm]

278. BILR M10 diffusion extracellular to periplasm
   BILR M10 [extracellular space] <-> BILR M10 [periplasm]

279. Glucuronate transport in via proton symport BILR M10, periplasmatic
   BILR M10 [periplasm] + H+ [periplasm] -> BILR M10 [cytosol] + H+ [cytosol]

280. BILR M12 diffusion extracellular to periplasm
   BILR M12 [extracellular space] <-> BILR M12 [periplasm]

281. Glucuronate transport in via proton symport BILR M12, periplasmatic
   BILR M12 [periplasm] + H+ [periplasm] -> BILR M12 [cytosol] + H+ [cytosol]

282. beta-glucuronidase reaction product export BILR M14, periplasmatic
   BILR M14 [cytosol] -> BILR M14 [periplasm]

283. BILR M14 diffusion extracellular to periplasm
   BILR M14 [extracellular space] <-> BILR M14 [periplasm]

284. BILR M15 diffusion extracellular to periplasm
   BILR M15 [extracellular space] <-> BILR M15 [periplasm]

285. Glucuronate transport in via proton symport BILR M15, periplasmatic
   BILR M15 [periplasm] + H+ [periplasm] -> BILR M15 [cytosol] + H+ [cytosol]

286. BILR M16 diffusion extracellular to periplasm
   BILR M16 [extracellular space] <-> BILR M16 [periplasm]

287. Glucuronate transport in via proton symport BILR M16, periplasmatic
   BILR M16 [periplasm] + H+ [periplasm] -> BILR M16 [cytosol] + H+ [cytosol]

288. beta-glucuronidase reaction product export BILR M7, periplasmatic
   BILR M7 [cytosol] -> BILR M7 [periplasm]

289. BILR M7 diffusion extracellular to periplasm
   BILR M7 [extracellular space] <-> BILR M7 [periplasm]

290. Bosentan Glucuronide diffusion extracellular to periplasm
   Bosentan Glucuronide [extracellular space] <-> Bosentan Glucuronide [periplasm]

291. Glucuronate transport in via proton symport Bosentan Glucuronide, periplasmatic
   Bosentan Glucuronide [periplasm] + H+ [periplasm] -> Bosentan Glucuronide [cytosol] + H+ [cytosol]

292. beta-glucuronidase reaction product export Bosentan, periplasmatic
   Bosentan [cytosol] -> Bosentan [periplasm]

293. Bosentan diffusion extracellular to periplasm
   Bosentan [extracellular space] <-> Bosentan [periplasm]

294. Biotin diffusion extracellular to periplasm
   Biotin [extracellular space] <-> Biotin [periplasm]

295. Biotin uptake via permease (reversible), periplasmatic
   Biotin [periplasm] <-> Biotin [cytosol]

296. butanesulfonate diffusion extracellular to periplasm
   butanesulfonate [extracellular space] <-> butanesulfonate [periplasm]

297. butanesulfonate transport via ABC system, periplasmatic
   ATP [cytosol] + butanesulfonate [periplasm] + H2O [cytosol] -> ADP [cytosol] + butanesulfonate [cytosol] + H+ [cytosol] + phosphate [cytosol]

298. butyrate diffusion extracellular to periplasm
   Butyrate [extracellular space] <-> Butyrate [periplasm]

299. Butyrate Transport via Proton Symport, Reversible, periplasmatic
   Butyrate [periplasm] + H+ [periplasm] <-> Butyrate [cytosol] + H+ [cytosol]

300. Benzamide transport via proton symport, periplasm
   Benzamide [periplasm] + H+ [periplasm] <-> Benzamide [cytosol] + H+ [cytosol]

301. Benzoic Acid Glucuronide diffusion extracellular to periplasm
   Benzoic Acid Glucuronide [extracellular space] <-> Benzoic Acid Glucuronide [periplasm]

302. Glucuronate transport in via proton symport Benzoic Acid Glucuronide, periplasmatic
   Benzoic Acid Glucuronide [periplasm] + H+ [periplasm] -> Benzoic Acid Glucuronide [cytosol] + H+ [cytosol]

303. beta-glucuronidase reaction product export Benzoate, periplasmatic
   benzoate [cytosol] -> benzoate [periplasm]

304. benzoate diffusion extracellular to periplasm
   benzoate [extracellular space] <-> benzoate [periplasm]

305. chenodeoxycholate diffusion extracellular to periplasm
   chenodeoxycholate [extracellular space] <-> chenodeoxycholate [periplasm]

306. Bile acid transport, chenodeoxycholate, periplasmatic
   chenodeoxycholate [periplasm] + H+ [periplasm] <-> chenodeoxycholate [cytosol] + H+ [cytosol]

307. calcium(2+) diffusion extracellular to periplasm, EC 3.6.3.8
   calcium(2+) [extracellular space] <-> calcium(2+) [periplasm]

308. Calcium transport via proton antiport, irreversible, periplasmatic
   calcium(2+) [periplasm] + H+ [cytosol] -> calcium(2+) [cytosol] + H+ [periplasm]

309. S-carboxy ibuprofen glucuronide diffusion extracellular to periplasm
   S-carboxy ibuprofen glucuronide [extracellular space] <-> S-carboxy ibuprofen glucuronide [periplasm]

310. Glucuronate transport in via proton symport (in),S-carboxy ibuprofen glucuronide, periplasmatic
   S-carboxy ibuprofen glucuronide [periplasm] + H+ [periplasm] -> S-carboxy ibuprofen glucuronide [cytosol] + H+ [cytosol]

311. beta-glucuronidase reaction product export,S-carboxy ibuprofen, periplasmatic
   S-carboxy ibuprofen [cytosol] -> S-carboxy ibuprofen [periplasm]

312. S-carboxy ibuprofen diffusion extracellular to periplasm
   S-carboxy ibuprofen [extracellular space] <-> S-carboxy ibuprofen [periplasm]

313. Cob(I)alamin diffusion extracellular to periplasm
   Cob(I)alamin [extracellular space] <-> Cob(I)alamin [periplasm]

314. Cob(1)alamin transport via ABC system, periplasmatic, EC 3.6.3.33
   ATP [cytosol] + Cob(I)alamin [periplasm] + H2O [cytosol] -> ADP [cytosol] + Cob(I)alamin [cytosol] + H+ [cytosol] + phosphate [cytosol]

315. Cobalamin secretion, periplasmatic
   Cob(I)alamin [cytosol] -> Cob(I)alamin [periplasm]

316. Cob(II)alamin diffusion extracellular to periplasm
   Cob(II)alamin [extracellular space] <-> Cob(II)alamin [periplasm]

317. Cob(II)alamin transport via ABC system, periplasmatic
   ATP [cytosol] + Cob(II)alamin [periplasm] + H2O [cytosol] -> ADP [cytosol] + Cob(II)alamin [cytosol] + H+ [cytosol] + phosphate [cytosol]

318. Carbamazepine Glucuronide diffusion extracellular to periplasm
   Carbamazepine Glucuronide [extracellular space] <-> Carbamazepine Glucuronide [periplasm]

319. Glucuronate transport in via proton symport Carbamazepine Glucuronide, periplasmatic
   Carbamazepine Glucuronide [periplasm] + H+ [periplasm] -> Carbamazepine Glucuronide [cytosol] + H+ [cytosol]

320. beta-glucuronidase reaction product export Carbamazepine, periplasmatic
   Carbamazepine [cytosol] -> Carbamazepine [periplasm]

321. Carbamazepine diffusion extracellular to periplasm
   Carbamazepine [extracellular space] <-> Carbamazepine [periplasm]

322. cadmium transport out via ABC system, periplasmatic
   ATP [cytosol] + Cadmium [cytosol] + H2O [cytosol] -> ADP [cytosol] + Cadmium [periplasm] + H+ [cytosol] + phosphate [cytosol]

323. Cadmium diffusion extracellular to periplasm
   Cadmium [extracellular space] <-> Cadmium [periplasm]

324. CD6168 Glucuronide diffusion extracellular to periplasm
   CD6168 Glucuronide [extracellular space] <-> CD6168 Glucuronide [periplasm]

325. Glucuronate transport in via proton symport CD6168 Glucuronide, periplasmatic
   CD6168 Glucuronide [periplasm] + H+ [periplasm] -> CD6168 Glucuronide [cytosol] + H+ [cytosol]

326. beta-glucuronidase reaction product export CD6168, periplasmatic
   CD6168 [cytosol] -> CD6168 [periplasm]

327. CD6168 diffusion extracellular to periplasm
   CD6168 [extracellular space] <-> CD6168 [periplasm]

328. cellobiose diffusion extracellular to periplasm
   cellobiose [extracellular space] <-> cellobiose [periplasm]

329. cellobiose transport via PEPPyr PTS, periplasmatic
   cellobiose [periplasm] + Phosphoenolpyruvate [cytosol] -> 6-Phospho-beta-D-glucosyl-(1,4)-D-glucose [cytosol] + Pyruvate [cytosol]

330. L-cysteinylglycine diffusion extracellular to periplasm
   L-cysteinylglycine [extracellular space] <-> L-cysteinylglycine [periplasm]

331. L-cysteinylglycine transport via ABC system, periplasmatic
   ATP [cytosol] + L-cysteinylglycine [periplasm] + H2O [cytosol] -> ADP [cytosol] + L-cysteinylglycine [cytosol] + H+ [cytosol] + phosphate [cytosol]

332. Chloramphenicol 3-Glucuronide diffusion extracellular to periplasm
   Chloramphenicol 3-Glucuronide [extracellular space] <-> Chloramphenicol 3-Glucuronide [periplasm]

333. Glucuronate transport in via proton symport Chloramphenicol 3-Glucuronide, periplasmatic
   Chloramphenicol 3-Glucuronide [periplasm] + H+ [periplasm] -> Chloramphenicol 3-Glucuronide [cytosol] + H+ [cytosol]

334. beta-glucuronidase reaction product export Chloramphenicol, periplasmatic
   Chloramphenicol [cytosol] -> Chloramphenicol [periplasm]

335. Chloramphenicol diffusion extracellular to periplasm
   Chloramphenicol [extracellular space] <-> Chloramphenicol [periplasm]

336. Cholate diffusion extracellular to periplasm
   Cholate [extracellular space] <-> Cholate [periplasm]

337. Bile acid transport, cholate, periplasmatic
   Cholate [periplasm] + H+ [periplasm] <-> Cholate [cytosol] + H+ [cytosol]

338. Choline diffusion extracellular to periplasm
   Choline [extracellular space] <-> Choline [periplasm]

339. choline transport via proton symport, reversible, periplasmatic
   Choline [periplasm] + H+ [periplasm] <-> Choline [cytosol] + H+ [cytosol]

340. Citrate diffusion extracellular to periplasm
   Citrate [extracellular space] <-> Citrate [periplasm]

341. Citrate transport via succinate antiport, periplasmatic
   Citrate [periplasm] + Succinate [cytosol] <-> Citrate [cytosol] + Succinate [periplasm]

342. succinate transport via proton symport (2 H), periplasmatic
   2 H+ [periplasm] + Succinate [periplasm] -> 2 H+ [cytosol] + Succinate [cytosol]

343. Succinate transport via diffusion, periplasmatic
   Succinate [cytosol] <-> Succinate [periplasm]

344. Succintate transport via proton symport (3 H), periplasmatic
   3 H+ [periplasm] + Succinate [periplasm] -> 3 H+ [cytosol] + Succinate [cytosol]

345. Succinate diffusion extracellular to periplasm
   Succinate [extracellular space] <-> Succinate [periplasm]

346. iron (III) dicitrate transport via ABC system, periplasmatic
   ATP [cytosol] + 2 Citrate [periplasm] + Fe3+ [periplasm] + H2O [cytosol] -> ADP [cytosol] + 2 Citrate [cytosol] + Fe3+ [cytosol] + H+ [cytosol] + phosphate [cytosol]

347. Carboxycelecoxib Glucuronide diffusion extracellular to periplasm
   Carboxycelecoxib Glucuronide [extracellular space] <-> Carboxycelecoxib Glucuronide [periplasm]

348. Glucuronate transport in via proton symport Carboxycelecoxib Glucuronide, periplasmatic
   Carboxycelecoxib Glucuronide [periplasm] + H+ [periplasm] -> Carboxycelecoxib Glucuronide [cytosol] + H+ [cytosol]

349. beta-glucuronidase reaction product export Carboxycelecoxib, periplasmatic
   Carboxycelecoxib [cytosol] -> Carboxycelecoxib [periplasm]

350. Carboxycelecoxib diffusion extracellular to periplasm
   Carboxycelecoxib [extracellular space] <-> Carboxycelecoxib [periplasm]

351. Celecoxib Glucuronide diffusion extracellular to periplasm
   Celecoxib Glucuronide [extracellular space] <-> Celecoxib Glucuronide [periplasm]

352. Glucuronate transport in via proton symport Celecoxib Glucuronide, periplasmatic
   Celecoxib Glucuronide [periplasm] + H+ [periplasm] -> Celecoxib Glucuronide [cytosol] + H+ [cytosol]

353. beta-glucuronidase reaction product export Celecoxib, periplasmatic
   Celecoxib [cytosol] -> Celecoxib [periplasm]

354. Celecoxib diffusion extracellular to periplasm
   Celecoxib [extracellular space] <-> Celecoxib [periplasm]

355. beta-glucuronidase reaction product export Clopidogrel Carboxylic Acid, periplasmatic
   Clopidogrel Carboxylic Acid [cytosol] -> Clopidogrel Carboxylic Acid [periplasm]

356. Clopidogrel Carboxylic Acid diffusion extracellular to periplasm
   Clopidogrel Carboxylic Acid [extracellular space] <-> Clopidogrel Carboxylic Acid [periplasm]

357. Clopidogrel Acyl-Beta-D-Glucuronide diffusion extracellular to periplasm
   Clopidogrel Acyl-Beta-D-Glucuronide [extracellular space] <-> Clopidogrel Acyl-Beta-D-Glucuronide [periplasm]

358. Glucuronate transport in via proton symport Clopidogrel Acyl-Beta-D-Glucuronide, periplasmatic
   Clopidogrel Acyl-Beta-D-Glucuronide [periplasm] + H+ [periplasm] -> Clopidogrel Acyl-Beta-D-Glucuronide [cytosol] + H+ [cytosol]

359. Chloride diffusion extracellular to periplasm
   Chloride [extracellular space] <-> Chloride [periplasm]

360. Major Facilitator(MFS) TCDB:2.A.1.14.6, periplasmatic
   Chloride [periplasm] <-> Chloride [cytosol]

361. carbon dioxide diffusion extracellular to periplasm
   CO2 [extracellular space] <-> CO2 [periplasm]

362. CO2 Transporter via Diffusion, periplasmatic
   CO2 [periplasm] <-> CO2 [cytosol]

363. Co2+ diffusion extracellular to periplasm
   Co2+ [extracellular space] <-> Co2+ [periplasm]

364. cobalt transport in/out via permease (no H+), periplasmatic
   Co2+ [cytosol] <-> Co2+ [periplasm]

365. L-Carnitine diffusion extracellular to periplasm
   L-Carnitine [extracellular space] <-> L-Carnitine [periplasm]

366. Carnitine/butyrobetaine antiporter, periplasmatic
   L-Carnitine [periplasm] + gamma-butyrobetaine [cytosol] <-> L-Carnitine [cytosol] + gamma-butyrobetaine [periplasm]

367. gamma-butyrobetaine diffusion extracellular to periplasm
   gamma-butyrobetaine [extracellular space] <-> gamma-butyrobetaine [periplasm]

368. beta-glucuronidase reaction product export cerivastatin-M1, periplasmatic
   cerivastatin-M1 [cytosol] -> cerivastatin-M1 [periplasm]

369. cerivastatin-M1 diffusion extracellular to periplasm
   cerivastatin-M1 [extracellular space] <-> cerivastatin-M1 [periplasm]

370. beta-glucuronidase reaction product export cerivastatin-M23, periplasmatic
   cerivastatin-M23 [cytosol] -> cerivastatin-M23 [periplasm]

371. cerivastatin-M23 diffusion extracellular to periplasm
   cerivastatin-M23 [extracellular space] <-> cerivastatin-M23 [periplasm]

372. cytosine diffusion extracellular to periplasm
   cytosine [extracellular space] <-> cytosine [periplasm]

373. cytosine transport in via proton symport, periplasmatic
   cytosine [periplasm] + H+ [periplasm] -> cytosine [cytosol] + H+ [cytosol]

374. crotonobetaine diffusion extracellular to periplasm
   crotonobetaine [extracellular space] <-> crotonobetaine [periplasm]

375. Crotonobetaine transport, periplasmatic
   crotonobetaine [cytosol] -> crotonobetaine [periplasm]

376. Cu2+ diffusion extracellular to periplasm
   Cu2+ [extracellular space] <-> Cu2+ [periplasm]

377. Copper transport via ABC system, periplasmatic
   ATP [cytosol] + Cu2+ [periplasm] + H2O [cytosol] -> ADP [cytosol] + Cu2+ [cytosol] + H+ [cytosol] + phosphate [cytosol]

378. Copper export via ATPase, periplasmatic
   ATP [cytosol] + Cu2+ [cytosol] + H2O [cytosol] -> ADP [cytosol] + Cu2+ [periplasm] + H+ [cytosol] + phosphate [cytosol]

379. cerivastatin-M1-glucuronide diffusion extracellular to periplasm
   cerivastatin-M1-glucuronide [extracellular space] <-> cerivastatin-M1-glucuronide [periplasm]

380. Glucuronate transport in via proton symport cerivastatin-M1-glucuronide, periplasmatic
   cerivastatin-M1-glucuronide [periplasm] + H+ [periplasm] -> cerivastatin-M1-glucuronide [cytosol] + H+ [cytosol]

381. cerivastatin-M23-glucuronide diffusion extracellular to periplasm
   cerivastatin-M23-glucuronide [extracellular space] <-> cerivastatin-M23-glucuronide [periplasm]

382. Glucuronate transport in via proton symport cerivastatin-M23-glucuronide, periplasmatic
   cerivastatin-M23-glucuronide [periplasm] + H+ [periplasm] -> cerivastatin-M23-glucuronide [cytosol] + H+ [cytosol]

383. Cyanate diffusion extracellular to periplasm
   Cyanate [extracellular space] <-> Cyanate [periplasm]

384. Cyanate transport via proton symport, periplasmatic
   Cyanate [periplasm] + H+ [periplasm] -> Cyanate [cytosol] + H+ [cytosol]

385. Cytidine diffusion extracellular to periplasm
   Cytidine [extracellular space] <-> Cytidine [periplasm]

386. cytidine transport in via proton symport, periplasmatic
   Cytidine [periplasm] + H+ [periplasm] -> Cytidine [cytosol] + H+ [cytosol]

387. Cytidine Transport in via Sodium Symport, periplasmatic
   Cytidine [periplasm] + Sodium [periplasm] -> Cytidine [cytosol] + Sodium [cytosol]

388. Clonazepam diffusion extracellular to periplasm
   Clonazepam [extracellular space] <-> Clonazepam [periplasm]

389. Deaminated Amiodarone Glucuronide (M14) diffusion extracellular to periplasm
   Deaminated Amiodarone Glucuronide (M14) [extracellular space] <-> Deaminated Amiodarone Glucuronide (M14) [periplasm]

390. Glucuronate transport in via proton symport Deaminated Amiodarone Glucuronide (M14), periplasmatic
   Deaminated Amiodarone Glucuronide (M14) [periplasm] + H+ [periplasm] -> Deaminated Amiodarone Glucuronide (M14) [cytosol] + H+ [cytosol]

391. beta-glucuronidase reaction product export Deaminated Amiodarone (M5), periplasmatic
   Deaminated Amiodarone (M5) [cytosol] -> Deaminated Amiodarone (M5) [periplasm]

392. Deaminated Amiodarone (M5) diffusion extracellular to periplasm
   Deaminated Amiodarone (M5) [extracellular space] <-> Deaminated Amiodarone (M5) [periplasm]

393. 2-deoxyadenosine diffusion extracellular to periplasm
   2-deoxyadenosine [extracellular space] <-> 2-deoxyadenosine [periplasm]

394. deoxyadenosine transport in via proton symport reversible, periplasmatic
   2-deoxyadenosine [periplasm] + H+ [periplasm] <-> 2-deoxyadenosine [cytosol] + H+ [cytosol]

395. Diclofenac Acyl Glucuronide diffusion extracellular to periplasm
   Diclofenac Acyl Glucuronide [extracellular space] <-> Diclofenac Acyl Glucuronide [periplasm]

396. Glucuronate transport in via proton symport Diclofenac Acyl Glucuronide, periplasmatic
   Diclofenac Acyl Glucuronide [periplasm] + H+ [periplasm] -> Diclofenac Acyl Glucuronide [cytosol] + H+ [cytosol]

397. beta-glucuronidase reaction product export Diclofenac, periplasmatic
   Diclofenac [cytosol] -> Diclofenac [periplasm]

398. Diclofenac diffusion extracellular to periplasm
   Diclofenac [extracellular space] <-> Diclofenac [periplasm]

399. deoxycholic acid diffusion extracellular to periplasm
   deoxycholic acid [extracellular space] <-> deoxycholic acid [periplasm]

400. Deoxycytidine diffusion extracellular to periplasm
   Deoxycytidine [extracellular space] <-> Deoxycytidine [periplasm]

401. deoxycytidine transport in via proton symport reversible, periplasmatic
   Deoxycytidine [periplasm] + H+ [periplasm] <-> Deoxycytidine [cytosol] + H+ [cytosol]

402. Di-N-Desethylamiodarone Glucuronide Conjugate (DDEA_Glc)  diffusion extracellular to periplasm
   Di-N-Desethylamiodarone Glucuronide Conjugate (DDEA_Glc) [extracellular space] <-> Di-N-Desethylamiodarone Glucuronide Conjugate (DDEA_Glc) [periplasm]

403. Glucuronate transport in via proton symport Di-N-Desethylamiodarone Glucuronide Conjugate (DDEA_Glc), periplasmatic
   Di-N-Desethylamiodarone Glucuronide Conjugate (DDEA_Glc) [periplasm] + H+ [periplasm] -> Di-N-Desethylamiodarone Glucuronide Conjugate (DDEA_Glc) [cytosol] + H+ [cytosol]

404. beta-glucuronidase reaction product export Di-N-Desethylamiodarone (DDEA), periplasmatic
   Di-N-Desethylamiodarone (DDEA) [cytosol] -> Di-N-Desethylamiodarone (DDEA) [periplasm]

405. Di-N-Desethylamiodarone (DDEA)  diffusion extracellular to periplasm
   Di-N-Desethylamiodarone (DDEA) [extracellular space] <-> Di-N-Desethylamiodarone (DDEA) [periplasm]

406. Desmethylastemozole Glucuronide diffusion extracellular to periplasm
   Desmethylastemozole Glucuronide [extracellular space] <-> Desmethylastemozole Glucuronide [periplasm]

407. Glucuronate transport in via proton symport Desmethylastemozole Glucuronide, periplasmatic
   Desmethylastemozole Glucuronide [periplasm] + H+ [periplasm] -> Desmethylastemozole Glucuronide [cytosol] + H+ [cytosol]

408. beta-glucuronidase reaction product export Desmethylastemizole, periplasmatic
   Desmethylastemizole [cytosol] -> Desmethylastemizole [periplasm]

409. Desmethylastemizole diffusion extracellular to periplasm
   Desmethylastemizole [extracellular space] <-> Desmethylastemizole [periplasm]

410. Gemcitabine diffusion extracellular to periplasm
   Gemcitabine [extracellular space] <-> Gemcitabine [periplasm]

411. Cytidine Deaminase (Gemcitabine), periplasmatic
   Gemcitabine + H2O + H+ -> 2,2-Difluorodeoxyuridine + Ammonium  (periplasm)

412. 2,2-Difluorodeoxyuridine diffusion extracellular to periplasm
   2,2-Difluorodeoxyuridine [extracellular space] <-> 2,2-Difluorodeoxyuridine [periplasm]

413. glycochenodeoxycholate diffusion extracellular to periplasm
   glycochenodeoxycholate [extracellular space] <-> glycochenodeoxycholate [periplasm]

414. Deoxyguanosine diffusion extracellular to periplasm
   Deoxyguanosine [extracellular space] <-> Deoxyguanosine [periplasm]

415. deoxyguanosine transport in via proton symport, periplasmatic
   Deoxyguanosine [periplasm] + H+ [periplasm] -> Deoxyguanosine [cytosol] + H+ [cytosol]

416. 5,6-Dihydro-5-fluorouracil diffusion extracellular to periplasm
   5,6-Dihydro-5-fluorouracil [extracellular space] <-> 5,6-Dihydro-5-fluorouracil [periplasm]

417. 5,6-Dihydro 5-Fluoro Uracil Transport via Faciliated Diffusion, periplasmatic
   5,6-Dihydro-5-fluorouracil [periplasm] <-> 5,6-Dihydro-5-fluorouracil [cytosol]

418. 2,3-dihydroxicinnamic acid diffusion extracellular to periplasm
   2,3-dihydroxicinnamic acid [extracellular space] <-> 2,3-dihydroxicinnamic acid [periplasm]

419. 2,3-dihydroxicinnamic acid transport in via proton symport reversible, periplasmatic
   2,3-dihydroxicinnamic acid [periplasm] + H+ [periplasm] <-> 2,3-dihydroxicinnamic acid [cytosol] + H+ [cytosol]

420. 3-(2,3-Dihydroxyphenyl)propanoate diffusion extracellular to periplasm
   3-(2,3-Dihydroxyphenyl)propanoate [extracellular space] <-> 3-(2,3-Dihydroxyphenyl)propanoate [periplasm]

421. 3-(2,3-Dihydroxyphenyl)propanoate transport in via proton symport reversible, periplasmatic
   3-(2,3-Dihydroxyphenyl)propanoate [periplasm] + H+ [periplasm] <-> 3-(2,3-Dihydroxyphenyl)propanoate [cytosol] + H+ [cytosol]

422. Digoxin 16-Glucuronide diffusion extracellular to periplasm
   Digoxin 16-Glucuronide [extracellular space] <-> Digoxin 16-Glucuronide [periplasm]

423. Glucuronate transport in via proton symport Digoxin 16-Glucuronide, periplasmatic
   Digoxin 16-Glucuronide [periplasm] + H+ [periplasm] -> Digoxin 16-Glucuronide [cytosol] + H+ [cytosol]

424. beta-glucuronidase reaction product export Digoxin, periplasmatic
   Digoxin [cytosol] -> Digoxin [periplasm]

425. Digoxin diffusion extracellular to periplasm
   Digoxin [extracellular space] <-> Digoxin [periplasm]

426. Deoxyinosine diffusion extracellular to periplasm
   Deoxyinosine [extracellular space] <-> Deoxyinosine [periplasm]

427. deoxyinosine transport in via proton symport, periplasmatic
   Deoxyinosine [periplasm] + H+ [periplasm] -> Deoxyinosine [cytosol] + H+ [cytosol]

428. Deleobuvir Glucuronide diffusion extracellular to periplasm
   Deleobuvir Glucuronide [extracellular space] <-> Deleobuvir Glucuronide [periplasm]

429. Glucuronate transport in via proton symport Deleobuvir Glucuronide, periplasmatic
   Deleobuvir Glucuronide [periplasm] + H+ [periplasm] -> Deleobuvir Glucuronide [cytosol] + H+ [cytosol]

430. beta-glucuronidase reaction product export Deleobuvir, periplasmatic
   Deleobuvir [cytosol] -> Deleobuvir [periplasm]

431. Deleobuvir diffusion extracellular to periplasm
   Deleobuvir [extracellular space] <-> Deleobuvir [periplasm]

432. Dimethylamine diffusion extracellular to periplasm
   Dimethylamine [extracellular space] <-> Dimethylamine [periplasm]

433. Dimethylamine transport via proton symport, reversible, periplasmatic
   Dimethylamine [periplasm] + H+ [periplasm] <-> Dimethylamine [cytosol] + H+ [cytosol]

434. Dimethyl sulfoxide diffusion extracellular to periplasm
   Dimethyl sulfoxide [extracellular space] <-> Dimethyl sulfoxide [periplasm]

435. Dimethyl sulfide diffusion extracellular to periplasm
   Dimethyl sulfide [extracellular space] <-> Dimethyl sulfide [periplasm]

436. beta-glucuronidase reaction product export 5-O-Desmethyl Donepezil, periplasmatic
   5-O-Desmethyl Donepezil [cytosol] -> 5-O-Desmethyl Donepezil [periplasm]

437. 5-O-Desmethyl Donepezil diffusion extracellular to periplasm
   5-O-Desmethyl Donepezil [extracellular space] <-> 5-O-Desmethyl Donepezil [periplasm]

438. beta-glucuronidase reaction product export 6-O-Desmethyldonepezil, periplasmatic
   6-O-Desmethyldonepezil [cytosol] -> 6-O-Desmethyldonepezil [periplasm]

439. 6-O-Desmethyldonepezil diffusion extracellular to periplasm
   6-O-Desmethyldonepezil [extracellular space] <-> 6-O-Desmethyldonepezil [periplasm]

440. Donepezil Metabolite M11 diffusion extracellular to periplasm
   Donepezil Metabolite M11 [extracellular space] <-> Donepezil Metabolite M11 [periplasm]

441. Glucuronate transport in via proton symport Donepezil Metabolite M11, periplasmatic
   Donepezil Metabolite M11 [periplasm] + H+ [periplasm] -> Donepezil Metabolite M11 [cytosol] + H+ [cytosol]

442. Donepezil Metabolite M12 diffusion extracellular to periplasm
   Donepezil Metabolite M12 [extracellular space] <-> Donepezil Metabolite M12 [periplasm]

443. Glucuronate transport in via proton symport Donepezil Metabolite M12, periplasmatic
   Donepezil Metabolite M12 [periplasm] + H+ [periplasm] -> Donepezil Metabolite M12 [cytosol] + H+ [cytosol]

444. Donepezil Metabolite M13 diffusion extracellular to periplasm
   Donepezil Metabolite M13 [extracellular space] <-> Donepezil Metabolite M13 [periplasm]

445. Glucuronate transport in via proton symport Donepezil Metabolite M13, periplasmatic
   Donepezil Metabolite M13 [periplasm] + H+ [periplasm] -> Donepezil Metabolite M13 [cytosol] + H+ [cytosol]

446. Donepezil Metabolite M14 diffusion extracellular to periplasm
   Donepezil Metabolite M14 [extracellular space] <-> Donepezil Metabolite M14 [periplasm]

447. Glucuronate transport in via proton symport Donepezil Metabolite M14, periplasmatic
   Donepezil Metabolite M14 [periplasm] + H+ [periplasm] -> Donepezil Metabolite M14 [cytosol] + H+ [cytosol]

448. beta-glucuronidase reaction product export Donepezil Metabolite M9, periplasmatic
   Donepezil Metabolite M9 [cytosol] -> Donepezil Metabolite M9 [periplasm]

449. Donepezil Metabolite M9 diffusion extracellular to periplasm
   Donepezil Metabolite M9 [extracellular space] <-> Donepezil Metabolite M9 [periplasm]

450. Etravarine Dihydroxylated Glucuronide diffusion extracellular to periplasm
   Etravarine Dihydroxylated Glucuronide [extracellular space] <-> Etravarine Dihydroxylated Glucuronide [periplasm]

451. Glucuronate transport in via proton symport Etravarine Dihydroxylated Glucuronide, periplasmatic
   Etravarine Dihydroxylated Glucuronide [periplasm] + H+ [periplasm] -> Etravarine Dihydroxylated Glucuronide [cytosol] + H+ [cytosol]

452. beta-glucuronidase reaction product export Etravarine Dihydroxylated (M4  M5  M6), periplasmatic
   Etravarine Dihydroxylated (M4, M5, M6) [cytosol] -> Etravarine Dihydroxylated (M4, M5, M6) [periplasm]

453. Etravarine Dihydroxylated (M4, M5, M6) diffusion extracellular to periplasm
   Etravarine Dihydroxylated (M4, M5, M6) [extracellular space] <-> Etravarine Dihydroxylated (M4, M5, M6) [periplasm]

454. Dihydroxyvoriconazole Glucuronide diffusion extracellular to periplasm
   Dihydroxyvoriconazole Glucuronide [extracellular space] <-> Dihydroxyvoriconazole Glucuronide [periplasm]

455. Glucuronate transport in via proton symport Dihydroxyvoriconazole Glucuronide, periplasmatic
   Dihydroxyvoriconazole Glucuronide [periplasm] + H+ [periplasm] -> Dihydroxyvoriconazole Glucuronide [cytosol] + H+ [cytosol]